Lactobacillus plantarum strain MPL16 (Tjmoutinho/Lactobacillus): Taurine and hypotaurine metabolism
Organism: Lactiplantibacillus plantarum
3 reactions and 7 genes.
The model file names no subsystems; reactions are grouped by the subsystem or pathway that their identifiers have in BiGG, VMH, KEGG or MetaCyc, so a group may be only a fragment of its pathway.

reaction | equation | compartment | EC | gene rule | PMID
rxn00225_c: ATP:acetate phosphotransferase | ATP + Acetate <-> ADP + Acetylphosphate | cytosol | 2.7.2.1, 2.7.2.15 | 1590_._267_._peg_._1883 or 1590_._267_._peg_._3038 or 1590_._267_._peg_._841 | -
rxn00173_c: acetyl-CoA:phosphate acetyltransferase | Phosphate + Acetyl-CoA <-> CoA + Acetylphosphate | cytosol | 2.3.1.8 | 1590_._267_._peg_._3031 | -
rxn14301_c: L-arginine:taurine amidinotransferase | L-Arginine + Taurine <-> Ornithine + Taurocyamine | cytosol | 2.1.4.1 | 1590_._267_._peg_._1720 or 1590_._267_._peg_._195 or 1590_._267_._peg_._203 | -

Genes: 1590_._267_._peg_._1883, 1590_._267_._peg_._3038, 1590_._267_._peg_._841, 1590_._267_._peg_._1720, 1590_._267_._peg_._195, 1590_._267_._peg_._203, 1590_._267_._peg_._3031